One subsystem of AGORA2 Salmonella enterica subsp enterica serovar Typhi str P stx 12, a genome-scale metabolic model of Salmonella enterica subsp enterica serovar Typhi str P stx 12, version 2.01: 3 reactions and 9 genes.

1. Superoxide Dismutase, EC 1.15.1.1
   2 H+ + 2 superoxide -> Hydrogen peroxide + O2  (cytosol)
   Genes: STBHUCCB_RS18100 or (STBHUCCB_RS06645 or WP_000007299.1) or STBHUCCB_RS06690 or WP_000122632.1

2. hydrogen peroxide reductase (thioredoxin), EC 1.11.1.7
   Hydrogen peroxide + Reduced thioredoxin -> 2 H2O + Oxidized thioredoxin  (cytosol)
   Genes: STBHUCCB_RS17165

3. Hydrogen-Peroxide:Hydrogen-Peroxide Oxidoreductase Ec:1.11.1.6
   2 Hydrogen peroxide -> 2 H2O + O2  (cytosol)
   Genes: (STBHUCCB_RS06140 or STBHUCCB_RS17835 or WP_000019093.1) or (STBHUCCB_RS17835 or WP_000019093.1 or STBHUCCB_RS06140)

Subsystem: ROS detoxification